Terpenoid backbone biosynthesis in Escherichia coli P0305260 12
Subsystem of AGORA2 Escherichia coli P0305260 12, a genome-scale metabolic model of Escherichia coli P0305260 12, version 2.01. It holds 16 reactions and 9 genes.

- Glyceraldehyde 3-phosphate + proton + Pyruvate -> Carbon dioxide + 1-deoxy-D-xylulose 5-phosphate in the cytosol. 1-deoxy-D-xylulose 5-phosphate synthase (EC 4.1.3.37), encoded by 1116086.3.411.peg.
- 1-deoxy-D-xylulose 5-phosphate + proton + Nicotinamide adenine dinucleotide phosphate - reduced <-> 2-C-methyl-D-erythritol 4-phosphate + Nicotinamide adenine dinucleotide phosphate in the cytosol. 1-deoxy-D-xylulose reductoisomerase, reversible (EC 1.1.1.267), encoded by ECP030526012_RS00810.
- 2-C-methyl-D-erythritol 4-phosphate + CTP + proton -> 4-(cytidine 5-diphospho)-2-C-methyl-D-erythritol + Diphosphate in the cytosol. 2-C-methyl-D-erythritol 4-phosphate cytidylyltransferase (EC 2.7.7.60), encoded by ECP030526012_RS14920.
- 4-(cytidine 5-diphospho)-2-C-methyl-D-erythritol + ATP -> 2-phospho-4-(cytidine 5-diphospho)-2-C-methyl-D-erythritol + ADP + proton in the cytosol. 4-(cytidine 5-diphospho)-2-C-methyl-D-erythritol kinase (EC 2.7.1.148), encoded by ECP030526012_RS06170.
- 2-phospho-4-(cytidine 5-diphospho)-2-C-methyl-D-erythritol -> 2-C-methyl-D-erythritol 2,4-cyclodiphosphate + CMP in the cytosol. 2-C-methyl-D-erythritol 2,4-cyclodiphosphate synthase (EC 4.6.1.12), encoded by ECP030526012_RS14915.
- 2-C-methyl-D-erythritol 2,4-cyclodiphosphate + Nicotinamide adenine dinucleotide - reduced -> 1-hydroxy-2-methyl-2-(E)-butenyl 4-diphosphate + Water + Nicotinamide adenine dinucleotide in the cytosol. 2C-methyl-D-erythritol 2,4 cyclodiphosphate dehydratase (EC 1.17.7.1), encoded by ECP030526012_RS13880.
- 1-hydroxy-2-methyl-2-(E)-butenyl 4-diphosphate + proton + Nicotinamide adenine dinucleotide - reduced -> Dimethylallyl diphosphate + Water + Nicotinamide adenine dinucleotide in the cytosol. 1-hydroxy-2-methyl-2-(E)-butenyl 4-diphosphate reductase (dmpp) (EC 1.17.1.2), encoded by ECP030526012_RS00070.
- 1-hydroxy-2-methyl-2-(E)-butenyl 4-diphosphate + proton + Nicotinamide adenine dinucleotide phosphate - reduced <-> Dimethylallyl diphosphate + Water + Nicotinamide adenine dinucleotide phosphate in the cytosol. 4-hydroxy-3-methylbut-2-enyl diphosphate reductase (NADP), reversible (EC 1.17.1.2), encoded by ECP030526012_RS00070.
- 1-hydroxy-2-methyl-2-(E)-butenyl 4-diphosphate + proton + Nicotinamide adenine dinucleotide - reduced -> Water + Isopentenyl diphosphate + Nicotinamide adenine dinucleotide in the cytosol. 1-hydroxy-2-methyl-2-(E)-butenyl 4-diphosphate reductase (ipdp) (EC 1.17.1.2), encoded by ECP030526012_RS00070.
- 2-trans,6-trans,10-trans-geranylgeranyl diphosphate(3-) + Isopentenyl diphosphate -> all-trans-Pentaprenyl diphosphate + Diphosphate in the cytosol. geranylgeranyltranstransferase (EC 2.5.1.81), encoded by ECP030526012_RS17260.
- Isopentenyl diphosphate + all-trans-Pentaprenyl diphosphate -> all-trans-Hexaprenyl diphosphate + Diphosphate in the cytosol. trans-pentaprenyltranstransferase (EC 2.5.1.90), encoded by ECP030526012_RS17260.
- all-trans-Hexaprenyl diphosphate + Isopentenyl diphosphate -> all-trans-Heptaprenyl diphosphate + Diphosphate in the cytosol. trans-hexaprenyltranstransferase (EC 2.5.1.30), encoded by ECP030526012_RS17260.
- all-trans-Heptaprenyl diphosphate + Isopentenyl diphosphate -> all-trans-Octaprenyl diphosphate + Diphosphate in the cytosol. all-trans-Heptaprenyltransferase (EC 2.5.1.90), encoded by ECP030526012_RS17260.
- Farnesyl diphosphate + 4 Isopentenyl diphosphate -> all-trans-Heptaprenyl diphosphate + 4 Diphosphate in the cytosol. prenyl transferase (EC 2.5.1.30), no gene assigned.
- 1-hydroxy-2-methyl-2-(E)-butenyl 4-diphosphate + proton + Nicotinamide adenine dinucleotide phosphate - reduced -> Water + Isopentenyl diphosphate + Nicotinamide adenine dinucleotide phosphate in the cytosol. isopentenyl-diphosphateNAD(P)+ oxidoreductase (EC 1.17.1.2), encoded by ECP030526012_RS00070.
- 4-hydroxybenzoate + all-trans-Nonaprenyl diphosphate; solanesyl diphosphate <-> Nonaprenyl-4-hydroxybenzoate + Diphosphate in the cytosol. solanesyl-diphosphate:4-hydroxybenzoate nonaprenyltransferase, encoded by ECP030526012_RS21645.

Genes: ECP030526012_RS06170, ECP030526012_RS00070, ECP030526012_RS00810, 1116086.3.411.peg, ECP030526012_RS17260, ECP030526012_RS13880, ECP030526012_RS14915, ECP030526012_RS14920, ECP030526012_RS21645